Histidine metabolism in Salmonella enterica subsp enterica serovar Typhimurium str STm2
Subsystem of AGORA2 Salmonella enterica subsp enterica serovar Typhimurium str STm2, a genome-scale metabolic model of Salmonella enterica subsp enterica serovar Typhimurium str STm2, version 2.01. It holds 19 reactions and 25 genes.

1. ATP phosphoribosyltransferase (ATPPRT), EC 2.4.2.17
   ATP + 5-Phospho-alpha-D-ribose 1-diphosphate => Diphosphate + 1-(5-Phosphoribosyl)-ATP  (cytosol)
   Genes: 1218144.3.2214_1.peg

2. phosphoribosyl-ATP pyrophosphatase (PRATPP), EC 3.6.1.31
   H2O + 1-(5-Phosphoribosyl)-ATP => H+ + Diphosphate + 1-(5-Phosphoribosyl)-AMP  (cytosol)
   Genes: 1218144.3.2221_5_4.peg

3. phosphoribosyl-AMP cyclohydrolase (PRAMPC), EC 3.5.4.19
   H2O + 1-(5-Phosphoribosyl)-AMP => 1-(5-Phosphoribosyl)-5-[(5-phosphoribosylamino)methylideneamino]imidazole-4-carboxamide  (cytosol)
   Genes: 1218144.3.2221_5_4.peg

4. 1-(5-phosphoribosyl)-5-[(5-phosphoribosylamino)methylideneamino)imidazole-4-carboxamide isomerase (PRMICI), EC 5.3.1.16
   1-(5-Phosphoribosyl)-5-[(5-phosphoribosylamino)methylideneamino]imidazole-4-carboxamide <=> 5-[(5-phospho-1-deoxyribulos-1-ylamino)methylideneamino]-1-(5-phosphoribosyl)imidazole-4-carboxamide  (cytosol)
   Genes: 1218144.3.2219_6.peg

5. Imidazole-glycerol-3-phosphate synthase (IG3PS), EC 2.4.2.-
   L-glutamine + 5-[(5-phospho-1-deoxyribulos-1-ylamino)methylideneamino]-1-(5-phosphoribosyl)imidazole-4-carboxamide => 5-Amino-1-(5-Phospho-D-ribosyl)imidazole-4-carboxamide + D-erythro-1-(Imidazol-4-yl)glycerol 3-phosphate + L-glutamate + H+  (cytosol)
   Genes: 1218144.3.2218_7.peg

6. imidazoleglycerol-phosphate dehydratase (IGPDH), EC 4.2.1.19
   D-erythro-1-(Imidazol-4-yl)glycerol 3-phosphate => H2O + 3-(Imidazol-4-yl)-2-oxopropyl phosphate  (cytosol)
   Genes: 1218144.3.2217_11_8.peg

7. Histidinol-phosphate aminotransferase (EC 2.6.1.9) (HSTPTr)
   2-Oxoglutarate + L-Histidinol phosphate <=> L-glutamate + 3-(Imidazol-4-yl)-2-oxopropyl phosphate  (cytosol)
   Genes: 1218144.3.2216_9.peg

8. histidinol-phosphatase (HISTP), EC 3.1.3.15
   H2O + L-Histidinol phosphate => L-Histidinol + phosphate  (cytosol)
   Genes: 1218144.3.2217_11_8.peg

9. histidinol dehydrogenase (HISTD), EC 1.1.1.23
   H2O + L-Histidinol + 2 NAD+ => 3 H+ + L-histidine + 2 NADH  (cytosol)
   Genes: 1218144.3.2215_15.peg

10. Histidase (HISD), EC 4.3.1.3
   L-histidine => Ammonium + Urocanate  (cytosol)
   Genes: B572_RS16315 or WP_001095227.1

11. Urocanase (URCN), EC 4.2.1.49
   H2O + Urocanate => 4-Imidazolone-5-propanoate  (cytosol)
   Genes: WP_001115209.1 or B572_RS16320

12. Imidazolonepropionase (IZPN), EC 3.5.2.7
   4-Imidazolone-5-propanoate + H2O => N-Formimidoyl-L-glutamate + H+  (cytosol)
   Genes: WP_001249472.1 or B572_RS16335

13. formimidoylglutamase (FGLU), EC 3.5.3.8
   N-Formimidoyl-L-glutamate + H2O + H+ => Formamide + L-glutamate  (cytosol)
   Genes: B572_RS16330 or B572_RS23925

14. Histidine Decarboxylase (HISDC), EC 4.1.1.22, 4.1.1.28
   H+ + L-histidine => CO2 + Histamine  (cytosol)
   Genes: B572_RS15595 or WP_001005548.1

15. L-histidinol:NAD+ oxidoreductase (HISTDOX)
   L-Histidinol + NAD+ <=> H+ + L-Histidinal + NADH  (cytosol)
   Genes: (WP_000009626.1 or B572_RS09450) or (B572_RS09450 or WP_000009626.1)

16. L-histidinal:NAD+ oxidoreductase (HISTLOX)
   H2O + L-Histidinal + NAD+ => 2 H+ + L-histidine + NADH  (cytosol)
   Genes: (WP_000009626.1 or B572_RS09450) or (WP_000009626.1 or B572_RS09450)

17. Imidazole Acetaldeyde Dehydrogenase (IMACTD), EC 1.2.1.3
   H2O + imidazole-4-acetaldehyde + NAD+ => 2 H+ + imidazol-4-ylacetate + NADH  (cytosol)
   Genes: WP_000153505.1 or B572_RS08005 or WP_000183985.1

18. iad[c] amidohydrolase (INHINDH), EC 3.5.1.4
   H2O + Indole-3-acetamide => indole-3-acetate + Ammonium  (cytosol)
   Genes: B572_RS00640 or B572_RS21120

19. N-Formyl-L-aspartate amidohydrolase (NFASPAH)
   H2O + N-Formyl-L-aspartate <=> L-aspartate + Formate  (cytosol)
   Genes: B572_RS10680